Cardiolipin Biosynthesis CL(a-13:0/a-13:0/a-21:0/i-16:0) (SMP0043725, PW044629)

Organism: Homo sapiens
Category: Disease

Description
Cardiolipin (CL) is an important component of the inner mitochondrial membrane where it constitutes about 20% of the total lipid composition. It is essential for the optimal function of numerous enzymes that are involved in mitochondrial energy metabolism. (Wikipedia) Cardiolipin biosynthesis occurs mainly in the mitochondria, but there also exists an alternative synthesis route for CDP-diacylglycerol that takes place in the endoplasmic reticulum. This second route may supplement this pathway. All membrane-localized enzymes are coloured dark green in the image. First, dihydroxyacetone phosphate (or glycerone phosphate) from glycolysis is used by the cytosolic enzyme glycerol-3-phosphate dehydrogenase [NAD(+)] to synthesize sn-glycerol 3-phosphate. Second, the mitochondrial outer membrane enzyme glycerol-3-phosphate acyltransferase esterifies an acyl-group to the sn-1 position of sn-glycerol 3-phosphate to form 1-acyl-sn-glycerol 3-phosphate (lysophosphatidic acid or LPA). Third, the enzyme 1-acyl-sn-glycerol-3-phosphate acyltransferase converts LPA into phosphatidic acid (PA or 1,2-diacyl-sn-glycerol 3-phosphate) by esterifying an acyl-group to the sn-2 position of the glycerol backbone. PA is then transferred to the inner mitochondrial membrane to continue cardiolipin synthesis. Fourth, magnesium-dependent phosphatidate cytidylyltransferase catalyzes the conversion of PA into CDP-diacylglycerol. Fifth, CDP-diacylglycerol--glycerol-3-phosphate 3-phosphatidyltransferase synthesizes phosphatidylglycerophosphate (PGP). Sixth, phosphatidylglycerophosphatase and protein-tyrosine phosphatase dephosphorylates PGP to form phosphatidylglycerol (PG). Last, cardiolipin synthase catalyzes the synthesis of cardiolipin by transferring a phosphatidyl group from a second CDP-diacylglycerol to PG. It requires a divalent metal cation cofactor. Newly synthesized cardiolipins undergo remodeling, a process carried out by the enzyme tafazzin. A mutated tafazzin gene disrupts this post-synthetic remodeling and causes Barth syndrome (BTHS), an X-linked human disease (PMID: 16973164). BTHS patients seem to lack acyl specificity and consequently, many potential cardiolipin species can exist (PMID: 16226238).

Reactions
1. NADH + Dihydroxyacetone phosphate + Hydrogen Ion => NAD + Glycerol 3-phosphate; catalyst: Glycerol-3-phosphate dehydrogenase [NAD(+)], cytoplasmic (GPD1)
2. Anteisotridecanoyl-CoA + Glycerol 3-phosphate => Coenzyme A + LPA(a-13:0/0:0); catalyst: Glycerol-3-phosphate acyltransferase 1, mitochondrial (GPAM)
3. Anteisotridecanoyl-CoA + LPA(a-13:0/0:0) => Coenzyme A + PA(a-13:0/a-13:0); catalyst: 1-acyl-sn-glycerol-3-phosphate acyltransferase epsilon (AGPAT5)
4. Cytidine triphosphate + PA(a-13:0/a-13:0) => CDP-DG(a-13:0/a-13:0) + Pyrophosphate; catalyst: Phosphatidate cytidylyltransferase 2 (CDS2); EC 2.7.7.41
5. CDP-DG(a-13:0/a-13:0) + Glycerol 3-phosphate => Cytidine monophosphate + PGP(a-13:0/a-13:0); catalyst: CDP-diacylglycerol--glycerol-3-phosphate 3-phosphatidyltransferase, mitochondrial (PGS1); EC 2.7.8.5
6. Water + PGP(a-13:0/a-13:0) => Phosphate + PG(a-13:0/a-13:0); catalyst: Phosphatidylglycerophosphatase and protein-tyrosine phosphatase 1 (PTPMT1)
7. CDP-DG(a-21:0/i-16:0) + PG(a-13:0/a-13:0) => Cytidine monophosphate + CL(a-13:0/a-13:0/a-21:0/i-16:0); catalyst: Cardiolipin synthase (CRLS1)

Linked pathways
Glycolysis via Dihydroxyacetone phosphate

Proteins
Phosphatidate cytidylyltransferase 2 (CDS2, O95674); Cardiolipin synthase (CRLS1, Q9UJA2); CDP-diacylglycerol--glycerol-3-phosphate 3-phosphatidyltransferase, mitochondrial (PGS1, Q32NB8); Glycerol-3-phosphate acyltransferase 1, mitochondrial (GPAM, Q9HCL2); Glycerol-3-phosphate dehydrogenase [NAD(+)], cytoplasmic (GPD1, P21695); Phosphatidylglycerophosphatase and protein-tyrosine phosphatase 1 (PTPMT1, Q8WUK0); 1-acyl-sn-glycerol-3-phosphate acyltransferase epsilon (AGPAT5, Q9NUQ2)

Metabolites
Anteisotridecanoyl-CoA; CDP-DG(a-13:0/a-13:0); CDP-DG(a-21:0/i-16:0); CL(a-13:0/a-13:0/a-21:0/i-16:0); Coenzyme A; Cytidine monophosphate; Cytidine triphosphate; Dihydroxyacetone phosphate; Glycerol 3-phosphate; Hydrogen Ion; LPA(a-13:0/0:0); NAD; NADH; PA(a-13:0/a-13:0); PG(a-13:0/a-13:0); PGP(a-13:0/a-13:0); Phosphate; Pyrophosphate; Water

References
PMID 16678169, PMID 21173190, PMID 22409430, PMID 18238778, PMID 16460752, PMID 24549054, PMID 7772607, PMID 14702039, PMID 17974005